Glycerophospholipid metabolism in Acinetobacter baumannii strain 470.3347
Subsystem of iCN718 strain model 470.3347, a genome-scale metabolic model of Acinetobacter baumannii strain 470.3347. It holds 24 reactions and 29 genes.

1. Glycerophosphodiester phosphodiesterase (Glycerophosphocholine), EC 3.1.4.2, 3.1.4.46
   Sn-Glycero-3-phosphocholine + H2O → Choline C5H14NO + Glycerol 3-phosphate + H+  (cytosol)
   Genes: ABAYE0604 or ABAYE0826

2. Glycerol-3-phosphate dehydrogenase (NADP), EC 1.1.1.94
   Glycerol 3-phosphate + NADP+ → Dihydroxyacetone phosphate + H+ + NADPH  (cytosol)
   Genes: ABAYE1223

3. Glycerol-3-phosphate dehydrogenase (menaquinone-8)
   Glycerol 3-phosphate + Menaquinone 8 ⇌ Dihydroxyacetone phosphate + Menaquinol 8  (cytosol)
   Genes: ABAYE0817

4. Glycerol 3 phosphate dehydrogenase  menaquinone 7
   Glycerol 3-phosphate + Menaquinone 7 C46H64O2 ⇌ Dihydroxyacetone phosphate + Menaquinol 7 C46H66O2  (cytosol)
   Genes: ABAYE0817

5. Glycerol 3 phosphate dehydrogenase  NAD, EC 1.1.1.8, 1.1.1.94
   Dihydroxyacetone phosphate + H+ + NADH → Glycerol 3-phosphate + NAD+  (cytosol)
   Genes: ABAYE1223

6. Glycerol-3-phosphate dehydrogenase (ubiquinone-8)
   Glycerol 3-phosphate + Ubiquinone-8 → Dihydroxyacetone phosphate + Ubiquinol-8  (cytosol)
   Genes: ABAYE0817

7. Phosphatidylglycerol synthase (n-C16:0), EC 2.7.8.5
   CDP-1,2-dihexadecanoylglycerol + Glycerol 3-phosphate ⇌ CMP C9H12N3O8P + H+ + Phosphatidylglycerophosphate (dihexadecanoyl, n-C16:0)  (cytosol)
   Genes: ABAYE3463

8. Phosphatidylserine syntase (n-C16:0), EC 2.7.8.8
   CDP-1,2-dihexadecanoylglycerol + L-Serine ⇌ CMP C9H12N3O8P + H+ + Phosphatidylserine (dihexadecanoyl, n-C16:0)  (cytosol)
   Genes: ABAYE0470

9. CLS
   CDP-1,2-dihexadecanoylglycerol + Phosphatidylglycerol (dihexadecanoyl, n-C16:0) ⇌ Cardiolipin (tetrahexadecanoyl, n-C16:0) + CMP C9H12N3O8P  (cytosol)

10. Phosphatidylserine decarboxylase (n-C16:0), EC 4.1.1.65
   H+ + Phosphatidylserine (dihexadecanoyl, n-C16:0) → CO2 + Phosphatidylethanolamine (dihexadecanoyl, n-C16:0)  (cytosol)
   Genes: ABAYE0104

11. PEPHL
   Phosphatidylethanolamine (dihexadecanoyl, n-C16:0) ⇌ 2-Acyl-sn-glycero-3-phosphoethanolamine (n-C16:0) + 0.041 Beta hydroxy dodecanoic acid + 0.015 Decanoic acid + 0.048 Dodecanoic acid + 0.017 Heptadecanoic acid + 0.016 Heptadecenoic acid + 0.281 Hexadecanoic acid + 0.192 Hexadecenoic acid + 0.008 Octadecanoic acid + 0.375 Octadecenoic acid + 0.003 Pentadecanoic acid + 0.003 Tetradecanoic acid  (cytosol)
   Genes: ABAYE1646

12. G3POACTF
   0.041 Beta hydroxy dodecanoic acid + 0.015 Decanoyl acyl carrier protein + 0.048 Dodecanoyl-ACP + Glycerol 3-phosphate + 0.017 Heptadecanoyl-ACP + 0.016 Heptadecenoyl-ACP + 0.281 Hexanoyl acyl carrier protein + 0.192 Hexadecenoyl-ACP + 0.008 Octanoyl acyl carrier protein + 0.375 Octadecenoyl-ACP + 0.003 Pentadecanoyl-ACP + 0.003 Tetradecanoyl-ACP ⇌ 0.958 Acyl carrier protein + 1-acyl-sn-glycerol 3-phosphate  (cytosol)
   Genes: ABAYE0397

13. AGLPACTF
   1-acyl-sn-glycerol 3-phosphate + 0.041 Beta hydroxy dodecanoic acid + 0.015 Decanoyl acyl carrier protein + 0.048 Dodecanoyl-ACP + 0.017 Heptadecanoyl-ACP + 0.016 Heptadecenoyl-ACP + 0.281 Hexanoyl acyl carrier protein + 0.192 Hexadecenoyl-ACP + 0.008 Octanoyl acyl carrier protein + 0.375 Octadecenoyl-ACP + 0.003 Pentadecanoyl-ACP + 0.003 Tetradecanoyl-ACP ⇌ 0.958 Acyl carrier protein + 0.958 1,2-dihexadecanoyl-sn-glycerol 3-phosphate  (cytosol)
   Genes: ABAYE0497

14. CDP-diacylglycerol synthetase (n-C16:0), EC 2.7.7.41
   CTP C9H12N3O14P3 + H+ + 1,2-dihexadecanoyl-sn-glycerol 3-phosphate ⇌ CDP-1,2-dihexadecanoylglycerol + Diphosphate  (cytosol)
   Genes: ABAYE1580

15. PLCE
   Phosphatidylethanolamine (dihexadecanoyl, n-C16:0) ⇌ 1,2-Diacyl-sn-glycerol (dihexadecanoyl, n-C16:0) + Ethanolamine phosphate  (cytosol)
   Genes: ABAYE1520 or ABAYE3825

16. Diacylglycerol kinase (n-C16:0), EC 2.7.1.107
   1,2-Diacyl-sn-glycerol (dihexadecanoyl, n-C16:0) + ATP C10H12N5O13P3 → ADP C10H12N5O10P2 + H+ + 1,2-dihexadecanoyl-sn-glycerol 3-phosphate  (cytosol)
   Genes: ABAYE0824

17. PLCC
   Phosphatidylcholine(16:0/16:0) ⇌ 1,2-Diacyl-sn-glycerol (dihexadecanoyl, n-C16:0) + Choline phosphate  (cytosol)
   Genes: ABAYE1520 or ABAYE3825

18. PLCG
   Phosphatidylglycerol (dihexadecanoyl, n-C16:0) ⇌ 1,2-Diacyl-sn-glycerol (dihexadecanoyl, n-C16:0) + Glycerol 3-phosphate  (cytosol)
   Genes: ABAYE1520 or ABAYE3825

19. ACTF
   Acetyl-CoA + Glycerol 3-phosphate → 2-acyl-sn-glycerol 3-phosphate + CoA  (cytosol)
   Genes: ABAYE0497 or ABAYE0625 or ABAYE1513 or ABAYE1675 or ABAYE1715 or ABAYE2153 or ABAYE2367 or ABAYE2457 or ABAYE2483 or ABAYE3572 or ABAYE3588 or ABAYE3697

20. PSPHL
   Phosphatidylserine (dihexadecanoyl, n-C16:0) → 2-acyl-sn-glycero-3-phosphoserine + 0.041 Beta hydroxy dodecanoic acid + 0.015 Decanoic acid + 0.048 Dodecanoic acid + 0.017 Heptadecanoic acid + 0.016 Heptadecenoic acid + 0.281 Hexadecanoic acid + 0.192 Hexadecenoic acid + 0.008 Octadecanoic acid + 0.375 Octadecenoic acid + 0.003 Pentadecanoic acid + 0.003 Tetradecanoic acid  (cytosol)
   Genes: ABAYE1646

21. Phosphatidylglycerol phosphate phosphatase (n-C16:0), EC 3.1.3.27
   H2O + Phosphatidylglycerophosphate (dihexadecanoyl, n-C16:0) → Phosphatidylglycerol (dihexadecanoyl, n-C16:0) + Phosphate  (cytosol)
   Genes: ABAYE0749 or ABAYE3269

22. Glycerophosphodiester phosphodiesterase (Glycerophosphoethanolamine), EC 3.1.4.2, 3.1.4.46
   Sn-Glycero-3-phosphoethanolamine + H2O → Ethanolamine + Glycerol 3-phosphate + H+  (cytosol)
   Genes: ABAYE0604 or ABAYE0826

23. Ethanolamine ammonia-lyase, EC 4.3.1.7
   Ethanolamine → Acetaldehyde + Ammonium  (cytosol)
   Genes: ABAYE1457 and ABAYE1458

24. PCPHL
   Phosphatidylcholine(16:0/16:0) → 2-acyl-sn-glycero-3-phosphatidylcholine + 0.041 Beta hydroxy dodecanoic acid + 0.015 Decanoic acid + 0.048 Dodecanoic acid + 0.017 Heptadecanoic acid + 0.016 Heptadecenoic acid + 0.281 Hexadecanoic acid + 0.192 Hexadecenoic acid + 0.008 Octadecanoic acid + 0.375 Octadecenoic acid + 0.003 Pentadecanoic acid + 0.003 Tetradecanoic acid  (cytosol)
   Genes: ABAYE1646